Bifidobacterium shunt in an organism or community that the file does not name
Subsystem of agita_genomic (mishakula-group/Dechloromonas_agitata_GSM), a genome-scale metabolic model of an organism or community that the file does not name. It holds 66 reactions and 17 genes.

reaction | equation | compartment | EC | gene rule | PMID
2-phospho-D-glycerate hydro-lyase (phosphoenolpyruvate-forming) | 2-Phospho-D-glycerate-c0 <-> H2O-c0 + Phosphoenolpyruvate-c0 | cytosol | 4.2.1.11 | NZ_KI912532_1_2787620_2786340 | -
3-Phospho-D-erythronate hydro-lyase | 3-Phospho-D-erythronate <-> H2O-c0 + Phosphoenol-4-deoxy-3-tetrulosonate | cytosol | 4.2.1.11 | NZ_KI912532_1_2787620_2786340 | -
ATP:pyruvate 2-O-phosphotransferase | H+-c0 + ADP-c0 + Phosphoenolpyruvate-c0 -> Pyruvate-c0 + ATP-c0 | cytosol | 2.7.1.40 | NZ_KI912532_1_320533_321948 | -
ATP:D-glucose 6-phosphotransferase | D-Glucose-c0 + ATP-c0 -> H+-c0 + ADP-c0 + D-glucose-6-phosphate-c0 | cytosol | 2.7.1.1, 2.7.1.2 | NZ_KI912532_1_1518176_1517277 | -
ATP:acetate phosphotransferase | ATP-c0 + Acetate-c0 <-> ADP-c0 + Acetylphosphate-c0 | cytosol | 2.7.2.15, 2.7.2.1 | NZ_KI912532_1_1583957_1585129 or NZ_KI912532_1_1933116_1931956 or NZ_KI912532_1_2188128_2186944 | -
ATP:propanoate phosphotransferase | ATP-c0 + Propionate <-> ADP-c0 + Propionyl phosphate-c0 | cytosol | 2.7.2.15, 2.7.2.1 | NZ_KI912532_1_1583957_1585129 or NZ_KI912532_1_1933116_1931956 or NZ_KI912532_1_2188128_2186944 | -
ATP:3-phospho-D-glycerate 1-phosphotransferase | ATP-c0 + 3-Phosphoglycerate-c0 <-> ADP-c0 + 1,3-Bisphospho-D-glycerate-c0 | cytosol | 2.7.2.3 | NZ_KI912532_1_319259_320434 | -
D-glyceraldehyde-3-phosphate:NAD+ oxidoreductase (phosphorylating) | Phosphate-c0 + NAD-c0 + Glyceraldehyde3-phosphate-c0 <-> H+-c0 + NADH-c0 + 1,3-Bisphospho-D-glycerate-c0 | cytosol | 1.2.1.12 | NZ_KI912532_1_317115_318125 or NZ_KI912532_1_318216_319217 | -
GTP:pyruvate 2-O-phosphotransferase | H+-c0 + Phosphoenolpyruvate-c0 + GDP-c0 -> Pyruvate-c0 + GTP-c0 | cytosol | 2.7.1.40 | NZ_KI912532_1_320533_321948 | -
(S)-Lactate:NAD+ oxidoreductase | NAD-c0 + L-Lactate-c0 <-> H+-c0 + Pyruvate-c0 + NADH-c0 | cytosol | 1.1.1.27 | NZ_KI912532_1_242285_241002 or NZ_KI912532_1_2825652_2827037 | -
CTP:pyruvate 2-O-phosphotransferase | H+-c0 + Phosphoenolpyruvate-c0 + CDP-c0 -> Pyruvate-c0 + CTP-c0 | cytosol | 2.7.1.40 | NZ_KI912532_1_320533_321948 | -
UTP:pyruvate 2-O-phosphotransferase | H+-c0 + UDP-c0 + Phosphoenolpyruvate-c0 -> Pyruvate-c0 + UTP-c0 | cytosol | 2.7.1.40 | NZ_KI912532_1_320533_321948 | -
ITP:pyruvate 2-O-phosphotransferase | H+-c0 + Phosphoenolpyruvate-c0 + IDP-c0 -> Pyruvate-c0 + ITP-c0 | cytosol | 2.7.1.40 | NZ_KI912532_1_320533_321948 | -
ITP:D-glucose 6-phosphotransferase | D-Glucose-c0 + ITP-c0 -> H+-c0 + D-glucose-6-phosphate-c0 + IDP-c0 | cytosol | 2.7.1.1, 2.7.1.2 | NZ_KI912532_1_1518176_1517277 | -
D-glucose-6-phosphate aldose-ketose-isomerase | D-glucose-6-phosphate-c0 <-> D-fructose-6-phosphate | cytosol | 5.3.1.9 | NZ_KI912532_1_1506005_1504437 | -
D-Fructose 6-phosphate:D-glyceraldehyde-3-phosphate glycolaldehyde transferase | D-fructose-6-phosphate + Glyceraldehyde3-phosphate-c0 <-> D-Xylulose5-phosphate-c0 + D-Erythrose4-phosphate-c0 | cytosol | 2.2.1.1 | NZ_KI912532_1_315123_317075 | -
sedoheptulose-7-phosphate:D-glyceraldehyde-3-phosphate glyceronetransferase | Glyceraldehyde3-phosphate-c0 + Sedoheptulose7-phosphate-c0 <-> D-fructose-6-phosphate + D-Erythrose4-phosphate-c0 | cytosol | 2.2.1.2 | - | -
beta-D-Glucose 6-phosphate ketol-isomerase | beta-D-Glucose 6-phosphate-c0 <-> D-fructose-6-phosphate | cytosol | 5.3.1.9 | NZ_KI912532_1_1506005_1504437 | -
beta-D-Fructose 6-phosphate:D-glyceraldehyde-3-phosphate glycolaldehyde transferase | Glyceraldehyde3-phosphate-c0 + beta-D-Fructose 6-phosphate-c0 <-> D-Xylulose5-phosphate-c0 + D-Erythrose4-phosphate-c0 | cytosol | 2.2.1.1 | NZ_KI912532_1_315123_317075 | -
D-Ribulose-5-phosphate 3-epimerase | D-Ribulose5-phosphate-c0 <-> D-Xylulose5-phosphate-c0 | cytosol | 5.1.3.1 | NZ_KI912532_1_1704640_1705329 | -
Sedoheptulose-7-phosphate:D-glyceraldehyde-3-phosphate glycolaldehyde transferase | Glyceraldehyde3-phosphate-c0 + Sedoheptulose7-phosphate-c0 <-> ribose-5-phosphate + D-Xylulose5-phosphate-c0 | cytosol | 2.2.1.1 | NZ_KI912532_1_315123_317075 | -
D-ribose-5-phosphate aldose-ketose-isomerase | ribose-5-phosphate <-> D-Ribulose5-phosphate-c0 | cytosol | 5.3.1.6 | NZ_KI912532_1_293822_293160 | -
D-ribose-5-phosphate aldose-ketose-isomerase | alpha-D-Ribose 5-phosphate-c0 <-> D-Ribulose5-phosphate-c0 | cytosol | 5.3.1.6 | NZ_KI912532_1_293822_293160 | -
sedoheptulose-7-phosphate:D-glyceraldehyde-3-phosphate glycolaldehydetransferase | ribose-5-phosphate + Aminofructose 6-phosphate <-> Sedoheptulose7-phosphate-c0 + Iminoerythrose 4-phosphate | cytosol | 2.2.1.1 | NZ_KI912532_1_315123_317075 | -
sedoheptulose-7-phosphate:D-glyceraldehyde-3-phosphate glycolaldehydetransferase | Aminofructose 6-phosphate + alpha-D-Ribose 5-phosphate-c0 <-> Sedoheptulose7-phosphate-c0 + Iminoerythrose 4-phosphate | cytosol | 2.2.1.1 | NZ_KI912532_1_315123_317075 | -
D-Sedoheptulose-7-phosphate:thiamin diphosphate glycolaldehydetransferase | TPP-c0 + Sedoheptulose7-phosphate-c0 <-> ribose-5-phosphate + 2-(1,2-Dihydroxyethyl)-TPP | cytosol | 2.2.1.1 | NZ_KI912532_1_315123_317075 | -
D-xylulose-5-phosphate:thiamin diphosphate glycolaldehydetransferase | TPP-c0 + D-Xylulose5-phosphate-c0 <-> Glyceraldehyde3-phosphate-c0 + 2-(1,2-Dihydroxyethyl)-TPP | cytosol | 2.2.1.1 | NZ_KI912532_1_315123_317075 | -
D-Sedoheptulose-7-phosphate:thiamin diphosphate glycolaldehydetransferase | TPP-c0 + Sedoheptulose7-phosphate-c0 <-> 2-(1,2-Dihydroxyethyl)-TPP + alpha-D-Ribose 5-phosphate-c0 | cytosol | 2.2.1.1 | NZ_KI912532_1_315123_317075 | -
Sedoheptulose-7-phosphate:D-glyceraldehyde-3-phosphate glycolaldehyde transferase | Glyceraldehyde3-phosphate-c0 + Sedoheptulose7-phosphate-c0 <-> D-Xylulose5-phosphate-c0 + alpha-D-Ribose 5-phosphate-c0 | cytosol | 2.2.1.1 | NZ_KI912532_1_315123_317075 | -
alpha-D-Glucose 6-phosphate ketol-isomerase | D-glucose-6-phosphate-c0 <-> beta-D-Glucose 6-phosphate-c0 | cytosol | 5.3.1.9 | NZ_KI912532_1_1506005_1504437 | -
dATP:pyruvate 2-O-phosphotransferase | H+-c0 + Phosphoenolpyruvate-c0 + dADP-c0 -> Pyruvate-c0 + dATP-c0 | cytosol | 2.7.1.40 | NZ_KI912532_1_320533_321948 | -
dATP:D-glucose 6-phosphotransferase | D-Glucose-c0 + dATP-c0 -> H+-c0 + D-glucose-6-phosphate-c0 + dADP-c0 | cytosol | 2.7.1.1, 2.7.1.2 | NZ_KI912532_1_1518176_1517277 | -
dGTP:pyruvate 2-O-phosphotransferase | H+-c0 + Phosphoenolpyruvate-c0 + dGDP-c0 -> Pyruvate-c0 + dGTP-c0 | cytosol | 2.7.1.40 | NZ_KI912532_1_320533_321948 | -
NTP:pyruvate O2-phosphotransferase | H+-c0 + Phosphoenolpyruvate-c0 + NDP -> Pyruvate-c0 + NTP | cytosol | 2.7.1.40 | NZ_KI912532_1_320533_321948 | -
3-Mercaptolactate:NAD+ oxidoreductase | NAD-c0 + 3-Mercaptolactate <-> H+-c0 + NADH-c0 + Mercaptopyruvate-c0 | cytosol | 1.1.1.27 | NZ_KI912532_1_242285_241002 or NZ_KI912532_1_2825652_2827037 | -
dATP:D-fructose 6-phosphotransferase | D-Fructose-c0 + dATP-c0 -> H+-c0 + D-fructose-6-phosphate + dADP-c0 | cytosol | 2.7.1.1, 2.7.1.2 | NZ_KI912532_1_1518176_1517277 | -
dATP:D-mannose 6-phosphotransferase | dATP-c0 + D-Mannose-c0 -> H+-c0 + D-mannose-6-phosphate-c0 + dADP-c0 | cytosol | 2.7.1.1, 2.7.1.2 | NZ_KI912532_1_1518176_1517277 | -
dATP:D-glucosamine 6-phosphotransferase | dATP-c0 + GLUM-c0 -> H+-c0 + D-Glucosamine phosphate-c0 + dADP-c0 | cytosol | 2.7.1.1, 2.7.1.2 | NZ_KI912532_1_1518176_1517277 | -
dATP:D-glucose 6-phosphotransferase | dATP-c0 + alpha-D-Glucose-c0 -> H+-c0 + dADP-c0 + alpha-D-Glucose 6-phosphate-c0 | cytosol | 2.7.1.1, 2.7.1.2 | NZ_KI912532_1_1518176_1517277 | -
alpha-D-Glucose 6-phosphate ketol-isomerase | alpha-D-Glucose 6-phosphate-c0 <-> beta-D-Fructose 6-phosphate-c0 | cytosol | 5.3.1.9 | NZ_KI912532_1_1506005_1504437 | -
dATP:D-glucose 6-phosphotransferase | dATP-c0 + beta-D-Glucose -> H+-c0 + dADP-c0 + beta-D-Glucose 6-phosphate-c0 | cytosol | 2.7.1.1, 2.7.1.2 | NZ_KI912532_1_1518176_1517277 | -
dATP:D-fructose 6-phosphotransferase | D-Fructose-c0 + dATP-c0 -> H+-c0 + dADP-c0 + beta-D-Fructose 6-phosphate-c0 | cytosol | 2.7.1.1, 2.7.1.2 | NZ_KI912532_1_1518176_1517277 | -
dATP:D-mannose 6-phosphotransferase | dATP-c0 + ALPHA-D-MANNOSE -> H+-c0 + D-mannose-6-phosphate-c0 + dADP-c0 | cytosol | 2.7.1.1, 2.7.1.2 | NZ_KI912532_1_1518176_1517277 | -
dATP:D-mannose 6-phosphotransferase | dATP-c0 + beta-D-Mannose -> H+-c0 + D-mannose-6-phosphate-c0 + dADP-c0 | cytosol | 2.7.1.1, 2.7.1.2 | NZ_KI912532_1_1518176_1517277 | -
dATP:D-glucosamine 6-phosphotransferase | dATP-c0 + beta-D-Glucosamine -> H+-c0 + D-Glucosamine phosphate-c0 + dADP-c0 | cytosol | 2.7.1.1, 2.7.1.2 | NZ_KI912532_1_1518176_1517277 | -
ITP:D-fructose 6-phosphotransferase | ITP-c0 + D-Fructose-c0 -> H+-c0 + IDP-c0 + D-fructose-6-phosphate | cytosol | 2.7.1.1, 2.7.1.2 | NZ_KI912532_1_1518176_1517277 | -
ITP:D-mannose 6-phosphotransferase | ITP-c0 + D-Mannose-c0 -> H+-c0 + IDP-c0 + D-mannose-6-phosphate-c0 | cytosol | 2.7.1.1, 2.7.1.2 | NZ_KI912532_1_1518176_1517277 | -
ITP:D-glucosamine 6-phosphotransferase | ITP-c0 + GLUM-c0 -> H+-c0 + IDP-c0 + D-Glucosamine phosphate-c0 | cytosol | 2.7.1.1, 2.7.1.2 | NZ_KI912532_1_1518176_1517277 | -
ITP:D-glucose 6-phosphotransferase | ITP-c0 + alpha-D-Glucose-c0 -> H+-c0 + IDP-c0 + alpha-D-Glucose 6-phosphate-c0 | cytosol | 2.7.1.1, 2.7.1.2 | NZ_KI912532_1_1518176_1517277 | -
ITP:D-glucose 6-phosphotransferase | ITP-c0 + beta-D-Glucose -> H+-c0 + IDP-c0 + beta-D-Glucose 6-phosphate-c0 | cytosol | 2.7.1.1, 2.7.1.2 | NZ_KI912532_1_1518176_1517277 | -
ITP:D-fructose 6-phosphotransferase | ITP-c0 + D-Fructose-c0 -> H+-c0 + IDP-c0 + beta-D-Fructose 6-phosphate-c0 | cytosol | 2.7.1.1, 2.7.1.2 | NZ_KI912532_1_1518176_1517277 | -
ITP:D-mannose 6-phosphotransferase | ITP-c0 + ALPHA-D-MANNOSE -> H+-c0 + IDP-c0 + D-mannose-6-phosphate-c0 | cytosol | 2.7.1.1, 2.7.1.2 | NZ_KI912532_1_1518176_1517277 | -
ITP:D-mannose 6-phosphotransferase | ITP-c0 + beta-D-Mannose -> H+-c0 + IDP-c0 + D-mannose-6-phosphate-c0 | cytosol | 2.7.1.1, 2.7.1.2 | NZ_KI912532_1_1518176_1517277 | -
ITP:D-glucosamine 6-phosphotransferase | ITP-c0 + beta-D-Glucosamine -> H+-c0 + IDP-c0 + D-Glucosamine phosphate-c0 | cytosol | 2.7.1.1, 2.7.1.2 | NZ_KI912532_1_1518176_1517277 | -
ATP:D-fructose 6-phosphotransferase | ATP-c0 + D-Fructose-c0 -> H+-c0 + ADP-c0 + D-fructose-6-phosphate | cytosol | 2.7.1.4 | NZ_KI912532_1_1518176_1517277 or NZ_KI912532_1_839601_840488 | -
ATP:D-mannose 6-phosphotransferase | ATP-c0 + D-Mannose-c0 -> H+-c0 + ADP-c0 + D-mannose-6-phosphate-c0 | cytosol | 2.7.1.7 | NZ_KI912532_1_1518176_1517277 or NZ_KI912532_1_839601_840488 | -
ATP:beta-D-glucose 6-phosphotransferase | ATP-c0 + beta-D-Glucose -> H+-c0 + ADP-c0 + beta-D-Glucose 6-phosphate-c0 | cytosol | 2.7.1.1, 2.7.1.2 | NZ_KI912532_1_1518176_1517277 | -
ATP:D-glucosamine 6-phosphotransferase | ATP-c0 + GLUM-c0 -> H+-c0 + ADP-c0 + D-Glucosamine phosphate-c0 | cytosol | 2.7.1.1, 2.7.1.2 | NZ_KI912532_1_1518176_1517277 | -
ATP:D-fructose 6-phosphotransferase | ATP-c0 + D-Fructose-c0 -> H+-c0 + ADP-c0 + beta-D-Fructose 6-phosphate-c0 | cytosol | 2.7.1.4 | NZ_KI912532_1_1518176_1517277 or NZ_KI912532_1_839601_840488 | -
ATP:D-mannose 6-phosphotransferase | ATP-c0 + ALPHA-D-MANNOSE -> H+-c0 + ADP-c0 + D-mannose-6-phosphate-c0 | cytosol | 2.7.1.1, 2.7.1.2 | NZ_KI912532_1_1518176_1517277 | -
ATP:D-mannose 6-phosphotransferase | ATP-c0 + beta-D-Mannose -> H+-c0 + ADP-c0 + D-mannose-6-phosphate-c0 | cytosol | 2.7.1.1, 2.7.1.2 | NZ_KI912532_1_1518176_1517277 | -
ATP:alpha-D-glucose 6-phosphotransferase | ATP-c0 + alpha-D-Glucose-c0 -> H+-c0 + ADP-c0 + alpha-D-Glucose 6-phosphate-c0 | cytosol | 2.7.1.1, 2.7.1.2 | NZ_KI912532_1_1518176_1517277 | -
ATP:D-glucosamine 6-phosphotransferase | ATP-c0 + beta-D-Glucosamine -> H+-c0 + ADP-c0 + D-Glucosamine phosphate-c0 | cytosol | 2.7.1.1, 2.7.1.2 | NZ_KI912532_1_1518176_1517277 | -
ATP:D-fructose 6-phosphotransferase | ATP-c0 + beta-D-Fructose-c0 -> H+-c0 + ADP-c0 + beta-D-Fructose 6-phosphate-c0 | cytosol | 2.7.1.4 | NZ_KI912532_1_1518176_1517277 or NZ_KI912532_1_839601_840488 | -
2-Phospho-D-glycerate 2,3-phosphomutase | 2-Phospho-D-glycerate-c0 <-> 3-Phosphoglycerate-c0 | cytosol | 5.4.2.12 | NZ_KI912532_1_602523_600925 | -
Ribulose Phosphate 3 Epimerase | L-ribulose-5-phosphate-c0 <-> L-Xylulose 5-phosphate-c0 | cytosol | 5.1.3.1 | NZ_KI912532_1_1704640_1705329 | -